# Nucleotide metabolism - Candidatus Pelagibacter sp. RS39
KEGG pathway pela01232
Organism: Candidatus Pelagibacter sp. RS39 (Prokaryotes > Bacteria > Alphaproteobacteria > Pelagibacter)
Derived from the reference map by orthology, which does not show that the pathway is active here.
Only part of this genome's gene assignments is listed here.
Class: Pathway map

Reactions:
  N6-(1,2-Dicarboxyethyl)-AMP => AMP. N6-(1,2-Dicarboxyethyl)-AMP <=> Fumarate + AMP (R01083, EC 4.3.2.2). Catalysed by adenylosuccinate lyase: B5L73_04215.
  IMP => Xanthosine 5'-phosphate. IMP + NAD+ + H2O <=> Xanthosine 5'-phosphate + NADH + H+ (R01130, EC 1.1.1.205). Catalysed by IMP dehydrogenase: B5L73_02115.

Modules complete in this genome:
  Adenine ribonucleotide biosynthesis, IMP => ADP,ATP (M00049)
